PWY2 in Blautia producta
Subsystem of YL58 (AGStecher/OMM12-Resource), a genome-scale metabolic model of Blautia producta. It holds 3 reactions and 2 genes.

reaction | equation | compartment | EC | gene rule | PMID
hydrogen-peroxide:hydrogen-peroxide oxidoreductase | 2 H2O2 => 2 H2O + O2 | cytosol | 1.11.1.6, 1.11.1.21 | QQQ91869_1 or QQQ94017_1 | -
methanol:hydrogen-peroxide oxidoreductase | H2O2 + Methanol => 2 H2O + Formaldehyde | cytosol | 1.11.1.6, 1.11.1.21 | QQQ91869_1 or QQQ94017_1 | -
Hydorogen-peroxide:hydrogen-peroxide oxidoreductase | 4 O2 + 2 3-Hydroxyanthranilate => 2 H+ + 2 H2O2 + 2 O2- + Cinnavalininate | cytosol | 1.11.1.6, 1.11.1.21 | QQQ91869_1 or QQQ94017_1 | -